One subsystem of Lactobacillus curvatus strain MRS6 (Tjmoutinho/Lactobacillus), a genome-scale metabolic model of Latilactobacillus curvatus: 4 reactions and 4 genes.
The model file names no subsystems; reactions are grouped by the subsystem or pathway that their identifiers have in BiGG, VMH, KEGG or MetaCyc, so a group may be only a fragment of its pathway.

1. ATP:shikimate 3-phosphotransferase, EC 2.7.1.71
   ATP + Shikimate ⇌ ADP + H+ + 3-phosphoshikimate  (cytosol)
   Genes: 28038__SBML_DOT1SBML_DOT__peg_._1084

2. Shikimate:NADP+ 3-oxidoreductase, EC 1.1.1.25, 1.1.1.282
   NADP + Shikimate ⇌ NADPH + H+ + 3-Dehydroshikimate  (cytosol)
   Genes: 28038__SBML_DOT1SBML_DOT__peg_._1081

3. Phosphoenolpyruvate:D-erythrose-4-phosphate C-(1-carboxyvinyl)transferase (phosphate hydrolysing, 2-carboxy-2-oxoethyl-forming), EC 2.5.1.54, 4.1.2.15
   H2O + Phosphoenolpyruvate + D-Erythrose4-phosphate → Phosphate + DAHP  (cytosol)
   Genes: 28038__SBML_DOT1SBML_DOT__peg_._1082

4. 2-Dehydro-3-deoxy-D-arabino-heptonate 7-phosphate phosphate-lyase (cyclyzing), EC 4.2.3.4
   DAHP → Phosphate + 5-Dehydroquinate  (cytosol)
   Genes: 28038__SBML_DOT1SBML_DOT__peg_._1083

Genes: 28038__SBML_DOT1SBML_DOT__peg_._1084, 28038__SBML_DOT1SBML_DOT__peg_._1083, 28038__SBML_DOT1SBML_DOT__peg_._1081, 28038__SBML_DOT1SBML_DOT__peg_._1082

Subsystem: Phenylalanine, tyrosine and tryptophan biosynthesis